Novobiocin biosynthesis in Mycobacterium paraintracellulare
Subsystem of 1138383.25 (emmamglass/ProbioticsAndWomensHealth), a genome-scale metabolic model of Mycobacterium paraintracellulare. It holds 3 reactions and 1 gene.
The model file names no subsystems; reactions are grouped by the subsystem or pathway that their identifiers have in BiGG, VMH, KEGG or MetaCyc, so a group may be only a fragment of its pathway.
The model names genes by KEGG entries, such as ngv:CDO52_02225. These are probably homologs, not this organism's own genes.

1. rxn04584 (rxn04584_c)
   Coumermic acid + 2 dTDP-5-dimethyl-L-lyxose + 2 S-Adenosyl-L-methionine ⇌ Coumermycin D + 2 S-Adenosyl-homocysteine + 2 H+ + 2 dTDP  (cytosol)
   Genes: ngv:CDO52_02225

2. rxn04590 (rxn04590_c)
   Novclobiocin 105 + S-Adenosyl-L-methionine ⇌ Novclobiocin 104 + S-Adenosyl-homocysteine + H+  (cytosol)
   Genes: ngv:CDO52_02225

3. rxn04587 (rxn04587_c), EC 2.1.1.285
   Desmethyldescarbamoylnovobiocin + S-Adenosyl-L-methionine ⇌ Descarbamoylnovobiocin + S-Adenosyl-homocysteine + H+  (cytosol)
   Genes: ngv:CDO52_02225